One subsystem of 28132.5 (emmamglass/PATHGENN), a genome-scale metabolic model of Prevotella melaninogenica: 4 reactions and 9 genes.
The model file names no subsystems; reactions are grouped by the subsystem or pathway that their identifiers have in BiGG, VMH, KEGG or MetaCyc, so a group may be only a fragment of its pathway.
Gene identifiers with a prefix, such as pmz:HMPREF0659_A5879, appear to be sequence matches in KEGG and can belong to other species.

1. ATP:carbamate phosphotransferase, EC 2.7.2.2
   Carbamate + ATP <-> ADP + Carbamoylphosphate  (cytosol)
   Genes: pmz:HMPREF0659_A5879 or haxi:HAALTHF_04080n or pfus:ADJ77_02250

2. ammonia:ferricytochrome-c oxidoreductase, EC 1.7.2.2
   6 Cytochrome c3+ + 2 H2O + NH3 <-> Nitrite + 6 Cytochrome c2+ + 7 H+  (cytosol)
   Genes: pje:CRM71_04000 or pmz:HMPREF0659_A5772 or adp:NCTC12871_01190

3. Hydroxylamine Reductase (Nadh), EC 1.7.1.10, 1.7.99.1
   Hydroxylamine + NADH + 2 H+ -> H2O + NAD + NH3  (cytosol)
   Genes: mew:MSWAN_2151 or pmz:HMPREF0659_A6866

4. reduced ferredoxin:dinitrogen oxidoreductase (ATP-hydrolysing), EC 1.18.6.1
   N2 + 16 H2O + 16 ATP + 8 Reducedferredoxin <-> 16 ADP + 16 Phosphate + 2 NH3 + 6 H+ + 8 Oxidizedferredoxin + H2  (cytosol)
   Genes: cki:Calkr_1798

Genes: pmz:HMPREF0659_A5879, haxi:HAALTHF_04080n, pfus:ADJ77_02250, pje:CRM71_04000, pmz:HMPREF0659_A5772, adp:NCTC12871_01190, mew:MSWAN_2151, pmz:HMPREF0659_A6866, cki:Calkr_1798

Subsystem: Nitrogen metabolism